iCBI665_v2 (TrinhLab/ctherm-gem): genome-scale metabolic model of an organism or community that the file does not name
File iCBI665_v2.sbml in the GitHub repository TrinhLab/ctherm-gem.

The model has 854 reactions, 789 metabolites and 665 genes. Metabolites by compartment: cytosol_0 736, extracellular space 53.
The model file names no subsystems; reactions are grouped by the subsystem or pathway that their identifiers have in BiGG, VMH, KEGG or MetaCyc, so a group may be only a fragment of its pathway.

Subsystems (reactions, genes):
- Reactions with no subsystem: 193, 224
- Nucleotide Salvage Pathway: 60, 25
- Cofactor and Prosthetic Group Biosynthesis: 59, 75
- Exchange and demand reactions: 55, 0
- Cell Envelope Biosynthesis: 46, 33
- Transport: 38, 56
- Alternate Carbon Metabolism: 26, 30
- Arginine and proline metabolism: 22, 24
- tRNA charging: 20, 21
- Transport, extracellular: 19, 40
- Pyrimidine metabolism: 18, 5
- Purine and Pyrimidine Biosynthesis: 18, 17
- Glycolysis / Gluconeogenesis: 14, 25
- Cysteine Metabolism: 13, 18
- Tyrosine, Tryptophan, and Phenylalanine Metabolism: 13, 20
- Valine, leucine, and isoleucine metabolism: 12, 12
- Methionine Metabolism: 12, 13
- Membrane Lipid Metabolism: 11, 7
- Histidine metabolism: 11, 13
- Threonine and Lysine Metabolism: 8, 10
- Phenylalanine, tyrosine and tryptophan biosynthesis: 8, 12
- Folate Metabolism: 7, 6
- Pyruvate metabolism: 6, 8
- Alanine and Aspartate Metabolism: 6, 14
- NAD Metabolism: 5, 5
- Citric Acid Cycle: 5, 6
- Glycine, serine and threonine metabolism: 5, 4
- One carbon pool by folate: 5, 4
- Pentose phosphate pathway: 5, 7
- Valine, leucine and isoleucine biosynthesis: 5, 4
- Complex Alcohol Metabolism: 5, 1
- Glutamate metabolism: 4, 14
- Glycine and Serine Metabolism: 4, 5
- Aminosugar metabolism: 4, 8
- Fructose and mannose metabolism: 4, 6
- Folate biosynthesis: 4, 3
- Amino Acid Metabolism: 4, 6
- Valine, leucine and isoleucine degradation: 4, 2
- Peptidoglycan Metabolism: 4, 2
- Biosynthesis of steroids: 4, 5
- Nucleotides: 3, 4
- Purine metabolism: 3, 4
- Pantothenate and CoA biosynthesis: 3, 2
- Anaplerotic Reactions: 2, 2
- Aminosugars metabolism: 2, 2
- Central Metabolism: 2, 4
- Thiamine metabolism: 2, 1
- Propanoate metabolism: 2, 3
- Glycerolipid metabolism: 2, 1
- Oxidative Phosphorylation: 2, 5
- Porphyrin and chlorophyll metabolism: 2, 2
- Lysine biosynthesis: 2, 1
- Vitamins and Cofactor Biosynthesis: 2, 1
- Lipopolysaccharide Biosynthesis / Recycling: 2, 1
- Drug metabolism - other enzymes: 2, 2
- Methanogenesis: 2, 3
- Nicotinate and nicotinamide metabolism: 2, 1
- Glycolysis / Gluconeogenesis;Alanine and aspartate metabolism: 1, 3
- Glutamate metabolism;Nitrogen metabolism: 1, 5
- UREA CYCLE: 1, 7
- Nitrite metabolism: 1, 1
- Glutathione metabolism: 1, 0
- Galactose metabolism: 1, 1
- Nucleotide Metabolism: 1, 1
- Alanine, aspartate and glutamate metabolism: 1, 1
- Glyoxylate Metabolism: 1, 1
- Amino sugar and nucleotide sugar metabolism: 1, 1
- Glycerophospholipid metabolism: 1, 1
- Sulfur metabolism: 1, 2
- Cellulose Metabolism: 1, 1
- Methionine and cysteine metabolism: 1, 2
- N-Glycan biosynthesis: 1, 3
- Methylglyoxal Metabolism: 1, 1
- Biotin metabolism: 1, 1
- Butanoate metabolism: 1, 1
- Fatty acid activation: 1, 1
- Phenylalanine metabolism: 1, 1
- Glycine, serine and threonine metabolism;Lysine biosynthesis: 1, 2
- Murein Biosynthesis: 1, 2
- Pyrimidine Biosynthesis: 1, 2
- Pentose and glucuronate interconversions: 1, 1
- Urea cycle and metabolism of amino groups: 1, 1
- Cholesterol metabolism: 1, 1
- Tryptophan metabolism: 1, 1
- Urea cycle/amino group metabolism: 1, 1
- Carbohydrate Metabolism: 1, 0
- Cofactor and Prosthetic Group Biosynthesis, Pantothenate and CoA Biosynthesis: 1, 1
- Purine metabolism (De novo): 1, 1
- CoA Biosynthesis: 1, 1
- Tetrahydrobiopterin: 1, 1
- gallate degradation II: 1, 3
- Fatty acid biosynthesis: 1, 1
- Riboflavin metabolism: 1, 1
- Tyrosine metabolism: 1, 1
- Cyanoamino acid metabolism: 1, 3
- Stilbene, coumarine and lignin biosynthesis: 1, 3
- Respiration: 1, 3
- Cofactor biosynthesis: Vitamin B6: 1, 1
- Limonene and pinene degradation: 1, 1
- Vitamin B12 metabolism: 1, 1
- Fatty acid synthesis: 1, 2
- Nucleotide sugar metabolism: 1, 0
- Aromatic Compounds Degradation, Phenylacetyl CoA Catabolom: 1, 0
- Starch and sucrose metabolism: 1, 0
- Biosynthesis of unsaturated fatty acids: 1, 0
- Teichoic acid biosynthesis: 1, 0
- Biomass and maintenance functions: 1, 0
- Transport of unknown mechanism: 1, 1

Biomass reaction CustomReaction: 34.7994 H2O + 34.8421 ATP + 0.0403554 NAD + 0.000522526 NADPH + 0.0233193 NADP + 0.0116338 AMP + 0.24295 L-Glutamate + 0.000492297 GDP + 0.258278 Glycine + 0.237769 L-Alanine + 0.0235935 GTP + 0.255029 L-Lysine + 0.221707 L-Aspartate + 0.00255649 CMP + 0.137319 L-Arginine + 0.0239915 CTP + 0.089168 L-Glutamine + 0.219245 L-Serine + 0.0808474 L-Methionine + 0.0353912 UTP + 0.00430976 Ca2+ + 0.0495062 L-Tryptophan + 0.143001 L-Phenylalanine + 0.149457 L-Tyrosine + 0.0373851 L-Cysteine + 0.000647759 CDP + 0.283387 L-Leucine + 0.0151826 dATP + 0.0506301 L-Histidine + 0.00131711 GMP + 0.158842 L-Proline + 0.215131 L-Asparagine + 0.244798 L-Valine + 0.208263 L-Threonine + 0.949831 K+ + 0.00836405 dGTP + 0.136837 Mg + 0.269338 L-Isoleucine + 0.00836405 dCTP + 0.0151826 TTP + 0.00463364 fe3 + 0.00965328 d12dg_BS + 0.00315542 gtca1-45_BS + 0.00364539 gtca2-45_BS + 0.000597932 lipo1-24_BS + 0.000534152 lipo2-24_BS + 0.00158917 lipo3-24_BS + 0.00128356 lipo4-24_BS + 0.0889985 peptido_BS + 0.04915 Phosphatidylethanolamine + 0.00579994 t12dg_BS + 0.00272424 tcam + 0.0154466 Phosphatidylglycerol + 0.00748744 Glcbeta1->3acyl2Gro + 0.00190009 3-Phosphatidyl-1'-(3'-O-L-lysyl)glycerol + 0.000398621 Cardiolipin => 34.7929 ADP + 34.78 Phosphate + 0.16168 PPi + 11.8013 H+

Biomass reaction CustomReaction: 27.7266 H2O + 27.7266 ATP + 0.0403931 NAD + 0.000523014 NADPH + 0.0233411 NADP + 0.0116446 AMP + 0.267038 L-Glutamate + 0.000492757 GDP + 0.23869 Glycine + 0.226982 L-Alanine + 0.0236155 GTP + 0.283396 L-Lysine + 0.203566 L-Aspartate + 0.00255888 CMP + 0.152834 L-Arginine + 0.0240139 CTP + 0.0907475 L-Glutamine + 0.214473 L-Serine + 0.0880418 L-Methionine + 0.0354243 UTP + 0.00431379 Ca2+ + 0.0331727 L-Tryptophan + 0.149325 L-Phenylalanine + 0.149596 L-Tyrosine + 0.041074 L-Cysteine + 0.000648365 CDP + 0.304048 L-Leucine + 0.0151968 dATP + 0.0505986 L-Histidine + 0.00131834 GMP + 0.1239 L-Proline + 0.193377 L-Asparagine + 0.251075 L-Valine + 0.181494 L-Threonine + 0.950719 K+ + 0.00837187 dGTP + 0.136965 Mg + 0.297231 L-Isoleucine + 0.00837187 dCTP + 0.0151968 TTP + 0.00463797 fe3 + 0.0096623 d12dg_BS + 0.00315837 gtca1-45_BS + 0.0036488 gtca2-45_BS + 0.00059849 lipo1-24_BS + 0.000534652 lipo2-24_BS + 0.00159065 lipo3-24_BS + 0.00128476 lipo4-24_BS + 0.0890817 peptido_BS + 0.0491959 Phosphatidylethanolamine + 0.00580536 t12dg_BS + 0.00272679 tcam + 0.015461 Phosphatidylglycerol + 0.00749443 Glcbeta1->3acyl2Gro + 0.00190187 3-Phosphatidyl-1'-(3'-O-L-lysyl)glycerol + 0.000398994 Cardiolipin => 27.7266 ADP + 27.7266 Phosphate + 0.161831 PPi + 27.7266 H+